Cardiolipin Biosynthesis CL(16:1(9Z)/22:6(4Z,7Z,10Z,13Z,16Z,19Z)/14:0/20:4(5Z,8Z,11Z,14Z)) (SMP0289048)

Organism: Mus musculus
Category: Metabolite Pathway / Metabolic

Description
Cardiolipin (CL) is an important component of the inner mitochondrial membrane where it constitutes about 20% of the total lipid composition. It is essential for the optimal function of numerous enzymes that are involved in mitochondrial energy metabolism (Wikipedia). Cardiolipin biosynthesis occurs mainly in the mitochondria, but there also exists an alternative synthesis route for CDP-diacylglycerol that takes place in the endoplasmic reticulum. This second route may supplement this pathway. All membrane-localized enzymes are coloured dark green in the image. First, dihydroxyacetone phosphate (or glycerone phosphate) from glycolysis is used by the cytosolic enzyme glycerol-3-phosphate dehydrogenase [NAD(+)] to synthesize sn-glycerol 3-phosphate. Second, the mitochondrial outer membrane enzyme glycerol-3-phosphate acyltransferase esterifies an acyl-group to the sn-1 position of sn-glycerol 3-phosphate to form 1-acyl-sn-glycerol 3-phosphate (lysophosphatidic acid or LPA). Third, the enzyme 1-acyl-sn-glycerol-3-phosphate acyltransferase converts LPA into phosphatidic acid (PA or 1,2-diacyl-sn-glycerol 3-phosphate) by esterifying an acyl-group to the sn-2 position of the glycerol backbone. PA is then transferred to the inner mitochondrial membrane to continue cardiolipin synthesis. Fourth, magnesium-dependent phosphatidate cytidylyltransferase catalyzes the conversion of PA into CDP-diacylglycerol. Fifth, CDP-diacylglycerol--glycerol-3-phosphate 3-phosphatidyltransferase synthesizes phosphatidylglycerophosphate (PGP). Sixth, phosphatidylglycerophosphatase and protein-tyrosine phosphatase dephosphorylates PGP to form phosphatidylglycerol (PG). Last, cardiolipin synthase catalyzes the synthesis of cardiolipin by transferring a phosphatidyl group from a second CDP-diacylglycerol to PG. It requires a divalent metal cation cofactor.

References
PMID 3027100, PMID 3755721, PMID 3015943, PMID 1721057, PMID 16682971, PMID 16141072